One subsystem of 1316411.3 (emmamglass/PATHGENN), a genome-scale metabolic model of Streptococcus sp. HSISS2: 12 reactions and 17 genes.
The model file names no subsystems; reactions are grouped by the subsystem or pathway that their identifiers have in BiGG, VMH, KEGG or MetaCyc, so a group may be only a fragment of its pathway.
Identifiers like seqi:A6J79_02320 are KEGG genes, often of other species, which seem to stand in for this genome's matching genes.

1. Acetaldehyde Dehydrogenase (Acetylating), EC 1.2.1.10
   Acetaldehyde + NAD + CoA ⇌ NADH + Acetyl-CoA + H+  (cytosol)
   Genes: seqi:A6J79_02320 or ssr:SALIVB_2019

2. 2,3-Dehydroadipyl-Coa Hydratase, EC 4.2.1.17
   (3S)-3-Hydroxyadipyl-CoA ⇌ 5-Carboxy-2-pentenoyl-CoA + H2O  (cytosol)
   Genes: dex:HWD60_13890

3. 2-phenylacetamide amidohydrolase, EC 3.5.1.4
   2-Phenylacetamide + H2O + H+ ⇌ NH3 + PACT  (cytosol)
   Genes: vei:Veis_0353 or lagg:B0E33_10030 or seqi:A6J79_08240 or fbt:D770_25305

4. Phenylacetate-Coa Ligase, EC 6.2.1.30
   PACT + ATP + CoA → Phenylacetyl-CoA + PPi + AMP + 2 H+  (cytosol)
   Genes: dalk:DSCA_28400 or dba:Dbac_1405 or dwd:DSCW_47150

5. Phenylacetyl-Coa:Oxygen Oxidoreductase (1,2-Epoxidizing), EC 1.14.13.149
   NADPH + O2 + H+ + Phenylacetyl-CoA → 2-(1,2-Epoxy-1,2-dihydrophenyl)acetyl-CoA + H2O + NADP  (cytosol)
   Genes: afq:AFA_11855

6. R09840, EC 3.1.2.-
   H2O + Phenylacetyl-CoA → 2-phenylacetate + CoA + H+  (cytosol)
   Genes: cls:CXIVA_02670

7. Caffeoyl-CoA O-methyltransferase, EC 2.1.1.104
   Caffeoyl-CoA + S-Adenosyl-L-methionine ⇌ Feruloyl-CoA + S-Adenosyl-homocysteine + H+  (cytosol)
   Genes: cbae:COR50_09245

8. Phenylalanine Transaminase, EC 2.6.1.1, 2.6.1.5, 2.6.1.57
   L-Glutamate + Phenylpyruvate ⇌ 2-Oxoglutarate + L-Phenylalanine  (cytosol)
   Genes: mdv:C5Q96_00430 or tba:TERMP_01282

9. 2-hydroxy-6-ketononotrienedioate hydrolase, EC 3.7.1.-, 3.7.1.14
   2-Hydroxy-6-ketononatrienedioate + H2O → H+ + Fumarate + Oxopent-4-enoate  (cytosol)
   Genes: bww:bwei_1512

10. 2-oxopent-4-enoate hydratase, EC 4.2.1.80
   Oxopent-4-enoate + H2O ⇌ 4-Hydroxy-2-oxovalerate  (cytosol)
   Genes: ebw:BWG_0239

11. 4-Hydroxy-2-Oxopentanoate Pyruvate-Lyase (Acetaldehyde-Forming), EC 4.1.3.39
   Pyruvate + Acetaldehyde ⇌ 4-Hydroxy-2-oxovalerate  (cytosol)

12. 2-Hydroxy-6-Oxonona-2,4-Diene-1,9-Dioate Succinylhydrolase, EC 3.7.1.-, 3.7.1.14
   2-Hydroxy-6-oxonona-2,4-diene-1,9-dioate + H2O → Succinate + H+ + Oxopent-4-enoate  (cytosol)
   Genes: bww:bwei_1512

Genes: dalk:DSCA_28400, dba:Dbac_1405, dwd:DSCW_47150, seqi:A6J79_02320, ssr:SALIVB_2019, dex:HWD60_13890, vei:Veis_0353, lagg:B0E33_10030, seqi:A6J79_08240, fbt:D770_25305, cbae:COR50_09245, ebw:BWG_0239, afq:AFA_11855, cls:CXIVA_02670, mdv:C5Q96_00430, tba:TERMP_01282, bww:bwei_1512

Subsystem: Phenylalanine metabolism